Cardiolipin Biosynthesis CL(a-13:0/a-17:0/i-21:0/i-15:0)[rac] (SMP0419079)

Organism: Mus musculus
Category: Metabolite Pathway / Metabolic

Description
Cardiolipin (CL) is an important component of the inner mitochondrial membrane where it constitutes about 20% of the total lipid composition. It is essential for the optimal function of numerous enzymes that are involved in mitochondrial energy metabolism (Wikipedia). Cardiolipin biosynthesis occurs mainly in the mitochondria, but there also exists an alternative synthesis route for CDP-diacylglycerol that takes place in the endoplasmic reticulum. This second route may supplement this pathway. All membrane-localized enzymes are coloured dark green in the image. First, dihydroxyacetone phosphate (or glycerone phosphate) from glycolysis is used by the cytosolic enzyme glycerol-3-phosphate dehydrogenase [NAD(+)] to synthesize sn-glycerol 3-phosphate. Second, the mitochondrial outer membrane enzyme glycerol-3-phosphate acyltransferase esterifies an acyl-group to the sn-1 position of sn-glycerol 3-phosphate to form 1-acyl-sn-glycerol 3-phosphate (lysophosphatidic acid or LPA). Third, the enzyme 1-acyl-sn-glycerol-3-phosphate acyltransferase converts LPA into phosphatidic acid (PA or 1,2-diacyl-sn-glycerol 3-phosphate) by esterifying an acyl-group to the sn-2 position of the glycerol backbone. PA is then transferred to the inner mitochondrial membrane to continue cardiolipin synthesis. Fourth, magnesium-dependent phosphatidate cytidylyltransferase catalyzes the conversion of PA into CDP-diacylglycerol. Fifth, CDP-diacylglycerol--glycerol-3-phosphate 3-phosphatidyltransferase synthesizes phosphatidylglycerophosphate (PGP). Sixth, phosphatidylglycerophosphatase and protein-tyrosine phosphatase dephosphorylates PGP to form phosphatidylglycerol (PG). Last, cardiolipin synthase catalyzes the synthesis of cardiolipin by transferring a phosphatidyl group from a second CDP-diacylglycerol to PG. It requires a divalent metal cation cofactor.

References
PMID 3027100, PMID 3755721, PMID 3015943, PMID 1721057, PMID 16682971, PMID 16141072